Bacteroides intestinalis 341, DSM 17393 (cgj-tang/MAMBO_MCMC_run): Pentose and glucuronate interconversions
Organism: Bacteroides intestinalis
4 reactions and 5 genes.
The model file names no subsystems; reactions are grouped by the subsystem or pathway that their identifiers have in BiGG, VMH, KEGG or MetaCyc, so a group may be only a fragment of its pathway.

- L-arabinitol + NADP+ <-> L-arabinose + H+ + NADPH in the cytosol. L-arabinitol:NADP oxidoreductase (EC 1.1.1.21), encoded by 0000000.0.peg.2913 [g30].
- L-Ribulose 5-phosphate <-> L-Xylulose 5-phosphate in the cytosol. L-ribulose-5-phosphate 3-epimerase (EC 5.1.3.22, 5.-.-.-), encoded by 471870.8.peg.149 [g641].
- ATP + L-xylulose <-> ADP + H+ + L-Xylulose 1-phosphate in the cytosol. Rhamnulokinase (EC 2.7.1.5), encoded by 0000000.0.peg.545 [g648].
- H2O + 2 NAD+ + UDPglucose <-> 3 H+ + 2 NADH + UDP-D-glucuronate in the cytosol. UDPglucoseNAD+ oxidoreductase (EC 1.1.1.22), encoded by 0000000.0.peg.1933 [g729] or 0000000.0.peg.2350 [g730].

Genes: 0000000.0.peg.2913, 471870.8.peg.149, 0000000.0.peg.545, 0000000.0.peg.1933, 0000000.0.peg.2350